One subsystem of No description (dengxiao01/model_contorl), a genome-scale metabolic model of Coxiella burnetii RSA 493: 7 reactions and 6 genes.
The model file names no subsystems; reactions are grouped by the subsystem or pathway that their identifiers have in BiGG, VMH, KEGG or MetaCyc, so a group may be only a fragment of its pathway.

1. mnxr152000, EC 6.3.2.8
   L-alanine + UDP-N-acetyl-alpha-D-muramate + ATP <-> H(+) + ADP + UDP-N-acetyl-alpha-D-muramoyl-L-alanine + phosphate  (generic compartment 1)
   Genes: murC;CBU_0136
   Rhea 23372, 23373; KEGG R03193; MetaNetX MNXR152000

2. mnxr152004, EC 1.1.1.158, 1.3.1.98
   UDP-N-acetyl-alpha-D-muramate + NADP(+) <-> H(+) + UDP-N-acetyl-3-O-(1-carboxyvinyl)-alpha-D-glucosamine + NADPH  (generic compartment 1)
   Genes: murB;CBU_0137
   Rhea 12248, 12249; KEGG R03192; MetaNetX MNXR152004

3. mnxr146653, EC 2.5.1.7
   UDP-N-acetyl-alpha-D-glucosamine + phosphoenolpyruvate <-> UDP-N-acetyl-3-O-(1-carboxyvinyl)-alpha-D-glucosamine + phosphate  (generic compartment 1)
   Genes: murA;CBU_0751
   Rhea 18681, 18682; KEGG R00660; MetaNetX MNXR146653

4. mnxr188639, EC 5.4.2.10
   alpha-D-glucosamine 6-phosphate <-> alpha-D-glucosamine 1-phosphate  (generic compartment 1)
   Genes: glmM;CBU_1350
   Rhea 23424, 23425; KEGG R02060; MetaNetX MNXR188639

5. mnxr109490, EC 2.3.1.157, 2.3.1.4
   acetyl-CoA + alpha-D-glucosamine 1-phosphate <-> N-acetyl-alpha-D-glucosamine 1-phosphate + H(+) + CoA  (generic compartment 1)
   Genes: glmU;CBU_1947
   Rhea 13725, 13726; KEGG R05332; MetaNetX MNXR109490

6. mnxr106519, EC 2.7.7.23
   UTP + N-acetyl-alpha-D-glucosamine 1-phosphate + H(+) <-> UDP-N-acetyl-alpha-D-glucosamine + diphosphate  (generic compartment 1)
   Genes: glmU;CBU_1947
   Rhea 13509, 13510; KEGG R00416; MetaNetX MNXR106519

7. mnxr190644, EC 6.3.2.4
   D-alanyl-D-alanine + H(+) + ADP + phosphate <-> 2 D-alanine + ATP  (generic compartment 1)
   Genes: ddl;CBU_1338
   Rhea 11224, 11225; KEGG R01150; MetaNetX MNXR190644

Subsystem: Cell Envelope Biosynthesis